One subsystem of AA7 (Toepfer-Lab/C7-maize-syncom), a genome-scale metabolic model of an organism or community that the file does not name: 12 reactions and 28 genes.
The model file names no subsystems; reactions are grouped by the subsystem or pathway that their identifiers have in BiGG, VMH, KEGG or MetaCyc, so a group may be only a fragment of its pathway.

- 4-Hydroxy-L-threonine <-> Glycolaldehyde + Glycine in the cytosol. 4-hydroxy-L-threonine aldolase, no gene assigned.
- L-Serine + 5,6,7,8-Tetrahydrofolate <-> Glycine + H2O + 5,10-Methylenetetrahydrofolate in the cytosol. Glycine hydroxymethyltransferase, reversible (EC 2.1.2.1), encoded by WP_027918253.1 or WP_079226252.1.
- NADP+ + D-Serine <-> 2-Aminomalonate semialdehyde + H+ + NADPH in the cytosol. D-serine dehydrogenase, encoded by WP_079228551.1 or WP_079229744.1.
- NADP+ + L-Serine <-> 2-Aminomalonate semialdehyde + H+ + NADPH in the cytosol. L-serine dehydrogenase (EC 1.1.1.276), encoded by WP_079228551.1 or WP_079228558.1 or WP_079229744.1 or WP_079229897.1.
- 3-Phospho-D-glycerate + NAD+ -> 3-Phosphohydroxypyruvate + H+ + NADH in the cytosol. Phosphoglycerate dehydrogenase (EC 1.1.1.95), encoded by WP_054885495.1 or WP_079227622.1 or WP_079228786.1 or WP_079229098.1 or WP_079229299.1.
- 3-Phosphohydroxypyruvate + L-Glutamate -> 2-Oxoglutarate + O-Phospho-L-serine in the cytosol. Phosphoserine transaminase (EC 2.6.1.52), encoded by WP_079230480.1.
- H2O + O-Phospho-L-serine -> Phosphate + L-Serine in the cytosol. Phosphoserine phosphatase (L-serine) (EC 3.1.3.3), encoded by WP_079229927.1 or WP_079230096.1 or WP_079230440.1.
- L-Serine -> Ammonium + Pyruvate in the cytosol. L-serine deaminase (EC 4.3.1.15, 4.3.1.17, 4.3.1.19), encoded by WP_079226232.1 or WP_079227821.1 or WP_079228001.1 or WP_079229577.1 or WP_079230592.1.
- H2O + O2 + Sarcosine -> Formaldehyde + Glycine + Hydrogen peroxide in the cytosol. Sarcosine oxidase (EC 1.5.3.1), encoded by WP_003255680.1 and WP_027917539.1 and WP_079226253.1 and WP_079226254.1.
- D-Serine -> Ammonium + Pyruvate in the cytosol. D-serine deaminase (EC 4.3.1.18), encoded by WP_079227726.1.
- (S)-2-Hydroxyglutarate + O2 -> 2-Oxoglutarate + Hydrogen peroxide in the cytosol. S-2-hydroxyglutarate oxidase, encoded by WP_079227107.1.
- NAD+ + L-Threonine -> L-2-Amino-3-oxobutanoate + H+ + NADH in the cytosol. L-threonine dehydrogenase (EC 1.1.1.103), encoded by WP_079227446.1 or WP_079227978.1.

Subsystem: Glycine and Serine Metabolism